One subsystem of 355276.3 (emmamglass/PATHGENN), a genome-scale metabolic model of Leptospira borgpetersenii serovar Hardjo-bovis str. L550: 11 reactions and 9 genes.
The model file names no subsystems; reactions are grouped by the subsystem or pathway that their identifiers have in BiGG, VMH, KEGG or MetaCyc, so a group may be only a fragment of its pathway.
Gene identifiers with a prefix, such as arn:CGK93_10245, appear to be sequence matches in KEGG and can belong to other species.

- 3 H2O + GTP => 2,5-Diamino-6-(5'-phosphoribosylamino)-4-pyrimidineone + PPi + Formate + 3 H+ in the cytosol. GTP 7,8-8,9-dihydrolase (diphosphate-forming) (EC 3.5.4.25), encoded by arn:CGK93_10245 or lbj:LBJ_2150.
- H2O + H+ + 2,5-Diamino-6-(5'-phosphoribosylamino)-4-pyrimidineone => 5-Amino-6--5-phosphoribosylaminouracil + NH3 in the cytosol. 2,5-Diamino-6-hydroxy-4-(5-phosphoribosylamino)-pyrimidine 2-aminohydrolase (EC 3.5.4.26), encoded by lbl:LBL_2146.
- NADP + 5-Amino-6--5-phosphoribitylaminouracil <=> NADPH + H+ + 5-Amino-6--5-phosphoribosylaminouracil in the cytosol. 5-Amino-6-(5-Phosphoribitylamino)Uracil:Nadp+ 1'-Oxidoreductase (EC 1.1.1.193), encoded by lbl:LBL_2146.
- NADH + H+ + 2,5-Diamino-6-(5'-phosphoribosylamino)-4-pyrimidineone <=> 2,5-diamino-6-ribitylamino-4(3H)-pyrimidinone 5'-phosphate + NAD in the cytosol. 2,5-Diamino-6-(5-Phospho-D-Ribitylamino)Pyrimidin-4(3H)-One:Nad+ 1'-Oxidoreductase (EC 1.1.1.302), encoded by lbl:LBL_2837.
- NADPH + H+ + 2,5-Diamino-6-(5'-phosphoribosylamino)-4-pyrimidineone <=> NADP + 2,5-diamino-6-ribitylamino-4(3H)-pyrimidinone 5'-phosphate in the cytosol. 2,5-Diamino-6-(5-Phospho-D-Ribitylamino)Pyrimidin-4(3H)-One:Nadp+ 1'-Oxidoreductase (EC 1.1.1.302), encoded by lbl:LBL_2837.
- 5-Amino-6--5-phosphoribitylaminouracil + H2O => Phosphate + 4--1-D-Ribitylamino-5-aminouracil in the cytosol. 5-amino-6-(5-phosphoribitylamino)uracil phosphatase (EC 3.1.3.-, 3.1.3.104), encoded by bag:Bcoa_0368.
- 3-4-dihydroxy-2-butanone4-phosphate + 4--1-D-Ribitylamino-5-aminouracil => 2 H2O + Phosphate + H+ + 6-7-Dimethyl-8--1-D-ribityllumazine in the cytosol. 5-amino-6-(D-ribitylamino)uracil butanedionetransferase (EC 2.5.1.78), encoded by lbj:LBJ_2504.
- 2 6-7-Dimethyl-8--1-D-ribityllumazine + H+ => Riboflavin + 4--1-D-Ribitylamino-5-aminouracil in the cytosol. 6,7-Dimethyl-8-(1-D-ribityl)lumazine:6,7-dimethyl-8-(1-D-ribityl) (EC 2.5.1.9), encoded by lbj:LBJ_2151.
- ATP + Riboflavin <=> ADP + FMN in the cytosol. ATP:riboflavin 5'-phosphotransferase (EC 2.7.1.26), encoded by sbr:SY1_23010 or lbj:LBJ_0645.
- ATP + FMN => PPi + FAD in the cytosol. ATP:FMN adenylyltransferase (EC 2.7.7.2), encoded by sbr:SY1_23010 or lbj:LBJ_0645.
- D-Ribulose5-phosphate => Formate + H+ + 3-4-dihydroxy-2-butanone4-phosphate in the cytosol. 3,4-Dihydroxy-2-butanone 4-phosphate synthase (EC 4.1.99.12), encoded by lbj:LBJ_2150.

Genes: lbj:LBJ_2151, arn:CGK93_10245, lbj:LBJ_2150, bag:Bcoa_0368, sbr:SY1_23010, lbj:LBJ_0645, lbl:LBL_2146, lbj:LBJ_2504, lbl:LBL_2837

Subsystem: Riboflavin metabolism